Pathway: Biosynthesis of secondary metabolites - Centruroides vittatus (striped bark scorpion) (part 1 of 2)
KEGG pathway cvs01110
Organism: Centruroides vittatus (striped bark scorpion) (Eukaryotes > Animals > other Arthropods > Chelicerates)
Projected from a reference pathway through KEGG orthologs, so not all of it need apply to this organism.
Only part of this genome's gene assignments is listed here.
Class: Pathway map

[Heme biosynthesis, animals and fungi, glycine => heme (module M00868, complete in this genome)]
(1) Glycine <=> 5-Aminolevulinate. Succinyl-CoA + Glycine <=> 5-Aminolevulinate + CoA + CO2 (R00830, EC 2.3.1.37). Catalysed by 5-aminolevulinate synthase: Alas (136980692).
(2) 5-Aminolevulinate <=> Porphobilinogen. 2 5-Aminolevulinate <=> Porphobilinogen + 2 H2O (R00036, EC 4.2.1.24). Catalysed by porphobilinogen synthase: Pbgs (136978032).
(3) Porphobilinogen <=> Hydroxymethylbilane. 4 Porphobilinogen + H2O <=> Hydroxymethylbilane + 4 Ammonia (R00084, EC 2.5.1.61). Catalysed by hydroxymethylbilane synthase: Hmbs (136989279).
(4) Hydroxymethylbilane <=> Uroporphyrinogen III. Hydroxymethylbilane <=> Uroporphyrinogen III + H2O (R03165, EC 4.2.1.75). Catalysed by uroporphyrinogen-III synthase: 136979416.
(5) Uroporphyrinogen III <=> Coproporphyrinogen III. Uroporphyrinogen III <=> Coproporphyrinogen III + 4 CO2 (R03197, EC 4.1.1.37). Catalysed by uroporphyrinogen decarboxylase: Urod (136975554).
(6) Coproporphyrinogen III <=> Protoporphyrinogen IX. Coproporphyrinogen III + Oxygen <=> Protoporphyrinogen IX + 2 CO2 + 2 H2O (R03220, EC 1.3.3.3). Catalysed by coproporphyrinogen III oxidase: Coprox (136974850).
(7) Protoporphyrinogen IX <=> Protoporphyrin. Protoporphyrinogen IX + 3 Oxygen <=> Protoporphyrin + 3 Hydrogen peroxide (R03222, EC 1.3.3.4). Catalysed by protoporphyrinogen/coproporphyrinogen III oxidase: Ppox (136980968).
(8) Protoporphyrin <=> Heme. Protoporphyrin + Fe2+ <=> Heme + 2 H+ (R00310, EC 4.98.1.1). Catalysed by protoporphyrin/coproporphyrin ferrochelatase: FeCH (136976173).

[C5 isoprenoid biosynthesis, mevalonate pathway (module M00095, complete in this genome)]
(1) Acetyl-CoA <=> Acetoacetyl-CoA. 2 Acetyl-CoA <=> CoA + Acetoacetyl-CoA (R00238, EC 2.3.1.16, 2.3.1.9). Catalysed by acetyl-CoA C-acetyltransferase: Acat1 (136972412), 136988979; acetyl-CoA acyltransferase 2: yip2 (136984058); acetyl-CoA acyltransferase: Mtpbeta (136987575).
(2) Acetoacetyl-CoA + Acetyl-CoA <=> (S)-3-Hydroxy-3-methylglutaryl-CoA. (S)-3-Hydroxy-3-methylglutaryl-CoA + CoA <=> Acetyl-CoA + H2O + Acetoacetyl-CoA (R01978, EC 2.3.3.10). Catalysed by hydroxymethylglutaryl-CoA synthase: 136981899.
(3) (S)-3-Hydroxy-3-methylglutaryl-CoA <=> (R)-Mevalonate. (R)-Mevalonate + CoA + 2 NADP+ <=> (S)-3-Hydroxy-3-methylglutaryl-CoA + 2 NADPH + 2 H+ (R02082, EC 1.1.1.34). Catalysed by hydroxymethylglutaryl-CoA reductase (NADPH): Hmgcr (136979762).
(4) (R)-Mevalonate <=> (R)-5-Phosphomevalonate. ATP + (R)-Mevalonate <=> ADP + (R)-5-Phosphomevalonate (R02245, EC 2.7.1.36). Catalysed by mevalonate kinase: 136980298.
(5) (R)-5-Phosphomevalonate <=> (R)-5-Diphosphomevalonate. ATP + (R)-5-Phosphomevalonate <=> ADP + (R)-5-Diphosphomevalonate (R03245, EC 2.7.4.2). Catalysed by phosphomevalonate kinase: Pmvk (136984457).
(6) (R)-5-Diphosphomevalonate <=> Isopentenyl diphosphate. ATP + (R)-5-Diphosphomevalonate <=> ADP + Orthophosphate + Isopentenyl diphosphate + CO2 (R01121, EC 4.1.1.33). Catalysed by diphosphomevalonate decarboxylase: Mvd (136973558).
(7) Isopentenyl diphosphate <=> Dimethylallyl diphosphate (R01123, EC 5.3.3.2). Catalysed by isopentenyl-diphosphate Delta-isomerase: Idi (136980971).

[C10-C20 isoprenoid biosynthesis, non-plant eukaryotes (module M00367, complete in this genome)]
(1) Dimethylallyl diphosphate + Isopentenyl diphosphate <=> Geranyl diphosphate. Dimethylallyl diphosphate + Isopentenyl diphosphate <=> Diphosphate + Geranyl diphosphate (R01658, EC 2.5.1.1). Catalysed by farnesyl diphosphate synthase: Fpps (136985525); geranylgeranyl diphosphate synthase, type III: qm (136989083).
(2) Geranyl diphosphate + Isopentenyl diphosphate <=> trans,trans-Farnesyl diphosphate. Geranyl diphosphate + Isopentenyl diphosphate <=> Diphosphate + trans,trans-Farnesyl diphosphate (R02003, EC 2.5.1.10). Catalysed by farnesyl diphosphate synthase: Fpps; geranylgeranyl diphosphate synthase, type III: qm.
(3) trans,trans-Farnesyl diphosphate + Isopentenyl diphosphate <=> Geranylgeranyl diphosphate. trans,trans-Farnesyl diphosphate + Isopentenyl diphosphate <=> Diphosphate + Geranylgeranyl diphosphate (R02061, EC 2.5.1.29). Catalysed by geranylgeranyl diphosphate synthase, type III: qm.

[Photorespiration (module M00532, partly present)]
(1) D-Ribulose 1,5-bisphosphate <=> 2-Phosphoglycolate + 3-Phospho-D-glycerate. Reaction R03140.
(2) 2-Phosphoglycolate <=> Glycolate. 2-Phosphoglycolate + H2O <=> Glycolate + Orthophosphate (R01334, EC 3.1.3.18). Catalysed by phosphoglycolate phosphatase: 136970280.
(3) Glycolate + Oxygen <=> Glyoxylate + Hydrogen peroxide (R00475, EC 1.1.3.15). Catalysed by (S)-2-hydroxy-acid oxidase: Hao (136968816).
(4) Hydrogen peroxide <=> Oxygen. 2 Hydrogen peroxide <=> Oxygen + 2 H2O (R00009, EC 1.11.1.6). Catalysed by catalase: Cat (136976630).
(5) From the product of step 3: Glyoxylate + L-Glutamate <=> 2-Oxoglutarate + Glycine. Glycine + 2-Oxoglutarate <=> Glyoxylate + L-Glutamate (R00372, EC 2.6.1.44). Catalysed by alanine-glyoxylate transaminase / (R)-3-amino-2-methylpropionate-pyruvate transaminase: 136986375; alanine-glyoxylate transaminase / serine-glyoxylate transaminase / serine-pyruvate transaminase: Agxt (136976991).
  Alternative to step 5: Glyoxylate => Glycine. L-Alanine + Glyoxylate <=> Pyruvate + Glycine (R00369, EC 2.6.1.44). Catalysed by alanine-glyoxylate transaminase / (R)-3-amino-2-methylpropionate-pyruvate transaminase: 136986375; alanine-glyoxylate transaminase / serine-glyoxylate transaminase / serine-pyruvate transaminase: Agxt.
(6) Glycine <=> L-Serine. 5,10-Methylenetetrahydrofolate + Glycine + H2O <=> Tetrahydrofolate + L-Serine (R00945, EC 2.1.2.1). Catalysed by glycine hydroxymethyltransferase: Shmt (136976918), 136987088.
(7) L-Serine + Glyoxylate <=> Hydroxypyruvate + Glycine (R00588, EC 2.6.1.45). Catalysed by alanine-glyoxylate transaminase / serine-glyoxylate transaminase / serine-pyruvate transaminase: Agxt.
(8) Hydroxypyruvate <=> D-Glycerate. Reaction R01388 or R01392.
(9) D-Glycerate <=> 3-Phospho-D-glycerate. Reaction R01514.
(10) From the product of step 7: Glycine <=> Ammonia. Glycine + Tetrahydrofolate + NAD+ <=> 5,10-Methylenetetrahydrofolate + Ammonia + CO2 + NADH + H+ (R01221, EC 1.4.1.27). Catalysed by glycine cleavage system P protein (glycine dehydrogenase): 136989404; dihydrolipoyl dehydrogenase: 136977409; glycine cleavage system T protein (aminomethyltransferase): 136974437; glycine cleavage system H protein: ppl (136990017).

[Glyoxylate cycle (module M00012, partly present)]
(1) Acetyl-CoA + Oxaloacetate <=> Citrate. Citrate + CoA <=> Acetyl-CoA + H2O + Oxaloacetate (R00351, EC 2.3.3.1). Catalysed by citrate synthase: 136978766, kdn (136984415).
(2) Citrate <=> cis-Aconitate. Citrate <=> cis-Aconitate + H2O (R01325, EC 4.2.1.3). Catalysed by aconitate hydratase: 136987109, 136989547.
(3) cis-Aconitate <=> Isocitrate. Isocitrate <=> cis-Aconitate + H2O (R01900, EC 4.2.1.3). Catalysed by aconitate hydratase: 136987109, 136989547.
(4) Isocitrate <=> Glyoxylate. Reaction R00479.
(5) Acetyl-CoA + Glyoxylate => (S)-Malate. Reaction R00472 or R00473 then R10612.
(6) (S)-Malate <=> Oxaloacetate. (S)-Malate + NAD+ <=> Oxaloacetate + NADH + H+ (R00342, EC 1.1.1.37). Catalysed by malate dehydrogenase: Mdh1 (136986922); malate dehydrogenase: Mdh2 (136974206).

[Further reactions]
  Delta7-Avenasterol <=> 5-Dehydroavenasterol. Delta7-Avenasterol + 2 Ferrocytochrome b5 + Oxygen + 2 H+ <=> 5-Dehydroavenasterol + 2 Ferricytochrome b5 + 2 H2O (R07486, EC 1.14.19.20). Catalysed by Delta7-sterol 5-desaturase: 136970289.
  5-Dehydroavenasterol <=> Isofucosterol (R07487, EC 1.3.1.21). Catalysed by 7-dehydrocholesterol reductase: 136987595.
  Isofucosterol <=> beta-Sitosterol. Isofucosterol + NADPH + H+ <=> beta-Sitosterol + NADP+ (R07488, EC 1.3.1.-). Catalysed by Delta24-sterol reductase: 136969056.
  Episterol <=> 5-Dehydroepisterol. Episterol + 2 Ferrocytochrome b5 + Oxygen + 2 H+ <=> 5-Dehydroepisterol + 2 Ferricytochrome b5 + 2 H2O (R07491, EC 1.14.19.20). Catalysed by Delta7-sterol 5-desaturase: 136970289.
  5-Dehydroepisterol <=> 24-Methylenecholesterol (R07492, EC 1.3.1.21). Catalysed by 7-dehydrocholesterol reductase: 136987595.
  24-Methylenecholesterol <=> Campesterol. 24-Methylenecholesterol + NADPH + H+ <=> Campesterol + NADP+ (R07493, EC 1.3.1.-). Catalysed by Delta24-sterol reductase: 136969056.
  4,4-Dimethyl-5alpha-cholesta-8,14,24-trien-3beta-ol <=> 14-Demethyllanosterol. 14-Demethyllanosterol + NADP+ <=> 4,4-Dimethyl-5alpha-cholesta-8,14,24-trien-3beta-ol + NADPH + H+ (R05639, EC 1.3.1.70). Catalysed by Delta14-sterol reductase (lamin-B receptor): 136977579.
  OPC8-CoA <=> trans-2-Enoyl-OPC8-CoA. OPC8-CoA + FAD <=> trans-2-Enoyl-OPC8-CoA + FADH2 (R07888, EC 1.3.3.6). Catalysed by acyl-CoA oxidase: 136974189.
  OPC6-CoA <=> trans-2-Enoyl-OPC6-CoA. OPC6-CoA + FAD <=> trans-2-Enoyl-OPC6-CoA + FADH2 (R07892, EC 1.3.3.6). Catalysed by acyl-CoA oxidase: 136974189.
  OPC4-CoA <=> trans-2-Enoyl-OPC4-CoA. OPC4-CoA + FAD <=> trans-2-Enoyl-OPC4-CoA + FADH2 (R07896, EC 1.3.3.6). Catalysed by acyl-CoA oxidase: 136974189.
  3-Methyl-2-oxobutanoic acid <=> L-Valine. L-Valine + 2-Oxoglutarate <=> 3-Methyl-2-oxobutanoic acid + L-Glutamate (R01214, EC 2.6.1.42). Catalysed by branched-chain amino acid aminotransferase: Bcat (136978031).
  (S)-3-Methyl-2-oxopentanoic acid <=> L-Isoleucine. L-Isoleucine + 2-Oxoglutarate <=> (S)-3-Methyl-2-oxopentanoic acid + L-Glutamate (R02199, EC 2.6.1.42). Catalysed by branched-chain amino acid aminotransferase: Bcat.
  L-Glutamate <=> L-Glutamyl-tRNA(Glu). tRNA(Glu) + L-Glutamate + ATP <=> L-Glutamyl-tRNA(Glu) + Diphosphate + AMP (R05578, EC 6.1.1.17). Catalysed by glutamyl-tRNA synthetase: GluRS-m (136988556); bifunctional glutamyl/prolyl-tRNA synthetase: GluProRS (136980300).
  Riboflavin <=> FMN. ATP + Riboflavin <=> ADP + FMN (R00549, EC 2.7.1.26). Catalysed by riboflavin kinase: Rfk (136987104).
  4-Hydroxybenzoate + all-trans-Polyprenyl diphosphate <=> 4-Hydroxy-3-polyprenylbenzoate. all-trans-Polyprenyl diphosphate + 4-Hydroxybenzoate <=> 4-Hydroxy-3-polyprenylbenzoate + Diphosphate (R05000, EC 2.5.1.39). Catalysed by 4-hydroxybenzoate polyprenyltransferase: Coq2 (136981857).
  D-Fructose 6-phosphate <=> D-Mannose 6-phosphate. D-Mannose 6-phosphate <=> D-Fructose 6-phosphate (R00772, EC 5.3.1.8). Catalysed by mannose-6-phosphate isomerase: Mpi (136977188).
  D-Mannose 6-phosphate <=> D-Mannose 1-phosphate (R01818, EC 5.4.2.8). Catalysed by phosphomannomutase: Pmm2 (136990681).
  D-Mannose 1-phosphate <=> GDP-mannose. GTP + D-Mannose 1-phosphate <=> Diphosphate + GDP-mannose (R00885, EC 2.7.7.13). Catalysed by mannose-1-phosphate guanylyltransferase: Gmppa (136974462), Gmppb (136986161).
  meso-2,6-Diaminoheptanedioate <=> L-Lysine. meso-2,6-Diaminoheptanedioate <=> L-Lysine + CO2 (R00451, EC 4.1.1.20). Catalysed by diaminopimelate decarboxylase: 136982265.
  L-Tryptophan <=> Tryptamine. L-Tryptophan <=> Tryptamine + CO2 (R00685, EC 4.1.1.105, 4.1.1.28). Catalysed by aromatic-L-amino-acid/L-tryptophan decarboxylase: 136979688.
  Amylose <=> Starch (R02110, EC 2.4.1.18). Catalysed by 1,4-alpha-glucan branching enzyme: AGBE (136984688).
  L-Glutamine <=> Carbamoyl phosphate. 2 ATP + L-Glutamine + HCO3- + H2O <=> 2 ADP + Orthophosphate + L-Glutamate + Carbamoyl phosphate (R00575, EC 6.3.5.5). Catalysed by carbamoyl-phosphate synthase / aspartate carbamoyltransferase / dihydroorotase: r (136974380).
  L-Citrulline <=> N-(L-Arginino)succinate. ATP + L-Citrulline + L-Aspartate <=> AMP + Diphosphate + N-(L-Arginino)succinate (R01954, EC 6.3.4.5). Catalysed by argininosuccinate synthase: Ass (136975044).
  N-(L-Arginino)succinate <=> L-Arginine. N-(L-Arginino)succinate <=> Fumarate + L-Arginine (R01086, EC 4.3.2.1). Catalysed by argininosuccinate lyase: Argl (136971974).
  L-Aspartate <=> beta-Alanine. L-Aspartate <=> beta-Alanine + CO2 (R00489, EC 4.1.1.15). Catalysed by glutamate decarboxylase: Gad1 (136990178).
  Phenylpyruvate <=> L-Phenylalanine. L-Phenylalanine + 2-Oxoglutarate <=> Phenylpyruvate + L-Glutamate (R00694, EC 2.6.1.1). Catalysed by aspartate aminotransferase, cytoplasmic: 136981767, Got1 (136981773); aspartate aminotransferase, mitochondrial: Got2 (136983950).
  24-Methylenecholesterol <=> 24-epi-Campesterol. 24-Methylenecholesterol + NADPH + H+ <=> 24-epi-Campesterol + NADP+ (R11096, EC 1.3.1.-). Catalysed by Delta24-sterol reductase: 136969056.
  trans,trans-Farnesyl diphosphate <=> ditrans,polycis-Polyprenyl diphosphate. trans,trans-Farnesyl diphosphate + n Isopentenyl diphosphate <=> ditrans,polycis-Polyprenyl diphosphate + n Diphosphate (R05556, EC 2.5.1.87). Catalysed by ditrans,polycis-polyprenyl diphosphate synthase: Dhdds (136977209); dehydrodolichyl diphosphate syntase complex subunit NUS1: Tango14 (136978487).
  trans,trans-Farnesyl diphosphate <=> all-trans-Decaprenyl diphosphate. trans,trans-Farnesyl diphosphate + 7 Isopentenyl diphosphate <=> all-trans-Decaprenyl diphosphate + 7 Diphosphate (R09249, EC 2.5.1.91). Catalysed by decaprenyl-diphosphate synthase subunit 2: Pdss2 (136984928).
  trans,trans-Farnesyl diphosphate <=> S-Farnesyl protein. trans,trans-Farnesyl diphosphate + Protein-cysteine <=> S-Farnesyl protein + Diphosphate (R09844, EC 2.5.1.58). Catalysed by protein farnesyltransferase subunit beta: Fntb (136980275); protein farnesyltransferase/geranylgeranyltransferase type-1 subunit alpha: Fnta (136974322).
  S-Farnesyl protein <=> Protein C-terminal S-farnesyl-L-cysteine. S-Farnesyl protein + H2O <=> Protein C-terminal S-farnesyl-L-cysteine + Peptide (R09845, EC 3.4.24.84). Catalysed by STE24 endopeptidase: 136990723; intramembrane prenyl-peptidase: Sras (136978292).
  Protein C-terminal S-farnesyl-L-cysteine <=> Protein C-terminal S-farnesyl-L-cysteine methyl ester. S-Adenosyl-L-methionine + Protein C-terminal S-farnesyl-L-cysteine <=> S-Adenosyl-L-homocysteine + Protein C-terminal S-farnesyl-L-cysteine methyl ester (R04496, EC 2.1.1.100). Catalysed by protein-S-isoprenylcysteine O-methyltransferase: Icmt (136986818).
  Farnesylcysteine <=> 2-trans,6-trans-Farnesal. Farnesylcysteine + Oxygen + H2O <=> 2-trans,6-trans-Farnesal + L-Cysteine + Hydrogen peroxide (R09562, EC 1.8.3.5, 1.8.3.6). Catalysed by prenylcysteine oxidase / farnesylcysteine lyase: 136990245.
  Zymosterol <=> 5alpha-Cholest-8-en-3beta-ol. Zymosterol + NADPH + H+ <=> 5alpha-Cholest-8-en-3beta-ol + NADP+ (R07498, EC 1.3.1.72). Catalysed by Delta24-sterol reductase: 136969056.
  Acyl-carrier protein + Malonyl-CoA <=> Malonyl-[acyl-carrier protein]. Malonyl-CoA + Acyl-carrier protein <=> CoA + Malonyl-[acyl-carrier protein] (R01626, EC 2.3.1.39). Catalysed by [acyl-carrier-protein] S-malonyltransferase: beg (136971208).
  Acetyl-CoA + Oxaloacetate <=> Citrate. ATP + Citrate + CoA <=> ADP + Orthophosphate + Acetyl-CoA + Oxaloacetate (R00352, EC 2.3.3.8). Catalysed by ATP citrate (pro-S)-lyase: ATPCL (136987778).
  Acetyl-CoA <=> Malonyl-CoA. ATP + Acetyl-CoA + HCO3- <=> ADP + Orthophosphate + Malonyl-CoA (R00742, EC 6.4.1.2). Catalysed by acetyl-CoA carboxylase / biotin carboxylase 1: ACC (136977587).
  Acetaldehyde <=> Acetate. Acetaldehyde + NAD+ + H2O <=> Acetate + NADH + H+ (R00710, EC 1.2.1.3). Catalysed by aldehyde dehydrogenase (NAD+): 136972287, Aldh (136979747); aldehyde dehydrogenase family 9 member A1: 136969160; aldehyde dehydrogenase family 7 member A1: Aldh7A1 (136983514).
  Acetate <=> Acetyl-CoA. ATP + Acetate + CoA <=> AMP + Diphosphate + Acetyl-CoA (R00235, EC 6.2.1.1). Catalysed by acetyl-CoA synthetase: 136970637, AcCoAS (136989709).
  Propanoyl-CoA + Acetyl-CoA <=> 2-Methylacetoacetyl-CoA. Propanoyl-CoA + Acetyl-CoA <=> CoA + 2-Methylacetoacetyl-CoA (R00927, EC 2.3.1.16). Catalysed by acetyl-CoA acyltransferase 2: yip2; acetyl-CoA acyltransferase: Mtpbeta.
  Acetaldehyde <=> Acetate. Acetaldehyde + NADP+ + H2O <=> Acetate + NADPH + H+ (R00711, EC 1.2.1.5). Catalysed by aldehyde dehydrogenase (NAD(P)+): 136989478.
  Very-long-chain acyl-CoA + Malonyl-CoA <=> Very-long-chain 3-oxoacyl-CoA. Very-long-chain acyl-CoA + Malonyl-CoA <=> Very-long-chain 3-oxoacyl-CoA + CO2 + CoA (R10825, EC 2.3.1.199). Catalysed by elongation of very long chain fatty acids protein 4: 136983968.
  Malonyl-CoA <=> Dodecanoyl-[acyl-carrier protein]. Malonyl-CoA + Acetyl-CoA <=> Dodecanoyl-[acyl-carrier protein] (R11671). Catalysed by [acyl-carrier-protein] S-malonyltransferase: beg.
  4-Hydroxybenzoate + all-trans-Nonaprenyl diphosphate <=> 3-Nonaprenyl-4-hydroxybenzoate. all-trans-Nonaprenyl diphosphate + 4-Hydroxybenzoate <=> Diphosphate + 3-Nonaprenyl-4-hydroxybenzoate (R07273, EC 2.5.1.39). Catalysed by 4-hydroxybenzoate polyprenyltransferase: Coq2.
  L-Aspartate <=> Oxaloacetate. L-Aspartate + 2-Oxoglutarate <=> Oxaloacetate + L-Glutamate (R00355, EC 2.6.1.1). Catalysed by aspartate aminotransferase, cytoplasmic: 136981767, Got1; aspartate aminotransferase, mitochondrial: Got2.
  Pyruvate <=> Phosphoenolpyruvate. ATP + Pyruvate <=> ADP + Phosphoenolpyruvate (R00200, EC 2.7.1.40). Catalysed by pyruvate kinase: 136986809.
  Pyruvate <=> Acetyl-CoA. Pyruvate + CoA + NAD+ <=> Acetyl-CoA + CO2 + NADH + H+ (R00209, EC 1.2.1.104). Catalysed by pyruvate dehydrogenase E1 component subunit alpha: 136974003; pyruvate dehydrogenase E1 component subunit beta: Pdhb (136968170); dihydrolipoyl dehydrogenase: 136977409; pyruvate dehydrogenase E2 component (dihydrolipoyllysine-residue acetyltransferase): muc (136988608).
  Oxaloacetate <=> Phosphoenolpyruvate. GTP + Oxaloacetate <=> GDP + Phosphoenolpyruvate + CO2 (R00431, EC 4.1.1.32). Catalysed by phosphoenolpyruvate carboxykinase (GTP): 136990290.
  Oxaloacetate <=> Phosphoenolpyruvate. ITP + Oxaloacetate <=> IDP + Phosphoenolpyruvate + CO2 (R00726, EC 4.1.1.32). Catalysed by phosphoenolpyruvate carboxykinase (GTP): 136990290.
  Sinapyl alcohol <=> Syringyl lignin (R03919, EC 1.11.1.7). Catalysed by peroxiredoxin 6: Prx6a (136979680).
  3,4-Dihydroxy-L-phenylalanine <=> Dopamine. 3,4-Dihydroxy-L-phenylalanine <=> Dopamine + CO2 (R02080, EC 4.1.1.28). Catalysed by aromatic-L-amino-acid/L-tryptophan decarboxylase: 136979688.
  Dopamine <=> 3,4-Dihydroxyphenylacetaldehyde. Dopamine + H2O + Oxygen <=> 3,4-Dihydroxyphenylacetaldehyde + Ammonia + Hydrogen peroxide (R04300, EC 1.4.3.4). Catalysed by monoamine oxidase: 136981088.
  L-Tyrosine <=> 3-(4-Hydroxyphenyl)pyruvate. L-Tyrosine + 2-Oxoglutarate <=> 3-(4-Hydroxyphenyl)pyruvate + L-Glutamate (R00734, EC 2.6.1.1). Catalysed by aspartate aminotransferase, cytoplasmic: 136981767, Got1; aspartate aminotransferase, mitochondrial: Got2.
  L-Tyrosine <=> Tyramine. L-Tyrosine <=> Tyramine + CO2 (R00736, EC 4.1.1.28). Catalysed by aromatic-L-amino-acid/L-tryptophan decarboxylase: 136979688.
  L-Tyrosine <=> 3,4-Dihydroxy-L-phenylalanine. L-Tyrosine + Tetrahydrobiopterin + Oxygen <=> 3,4-Dihydroxy-L-phenylalanine + 4a-Hydroxytetrahydrobiopterin (R07212, EC 1.14.16.2). Catalysed by tyrosine 3-monooxygenase: ple (136972802).
  Coniferyl alcohol <=> Guaiacyl lignin (R02596, EC 1.11.1.7). Catalysed by peroxiredoxin 6: Prx6a.
  4-Coumaryl alcohol <=> p-Hydroxyphenyl lignin (R04007, EC 1.11.1.7). Catalysed by peroxiredoxin 6: Prx6a.
  Dimethylallyl diphosphate <=> tRNA containing 6-isopentenyladenosine. Dimethylallyl diphosphate + tRNA adenine <=> Diphosphate + tRNA containing 6-isopentenyladenosine (R01122, EC 2.5.1.75). Catalysed by tRNA dimethylallyltransferase: 136970139.
  Menaquinol <=> 2,3-Epoxymenaquinone. 2,3-Epoxymenaquinone + Gla protein + H2O <=> Menaquinol + Gla protein precursor + CO2 + Oxygen (R09991, EC 4.1.1.90). Catalysed by vitamin K-dependent gamma-carboxylase: GC (136978552).
  Menaquinone <=> 2,3-Epoxymenaquinone. 2,3-Epoxymenaquinone + Dithiothreitol <=> Menaquinone + Oxidized dithiothreitol + H2O (R09992, EC 1.17.4.4). Catalysed by vitamin-K-epoxide reductase (warfarin-sensitive): Vkor (136970546).
  Phylloquinone <=> Vitamin K1 epoxide. Phylloquinone + Oxidized dithiothreitol + H2O <=> Vitamin K1 epoxide + Dithiothreitol (R03511, EC 1.17.4.4). Catalysed by vitamin-K-epoxide reductase (warfarin-sensitive): Vkor.
  Phylloquinol <=> Vitamin K1 epoxide. Gla protein + Vitamin K1 epoxide + H2O <=> Gla protein precursor + Phylloquinol + CO2 + Oxygen (R05144, EC 4.1.1.90). Catalysed by vitamin K-dependent gamma-carboxylase: GC.
  L-Histidine <=> Histamine. L-Histidine <=> Histamine + CO2 (R01167, EC 4.1.1.22). Catalysed by histidine decarboxylase: Hdc (136978879).
  2-Oxoglutarate <=> Succinyl-CoA. 2-Oxoglutarate + CoA + NAD+ <=> Succinyl-CoA + CO2 + NADH + H+ (R08549, EC 1.2.1.105). Catalysed by 2-oxoglutarate dehydrogenase E1 component: Ogdh (136973978); dihydrolipoyl dehydrogenase: 136977409; 2-oxoglutarate dehydrogenase E2 component (dihydrolipoamide succinyltransferase): 136969532.
  L-Glutamate <=> L-Glutamyl 5-phosphate. ATP + L-Glutamate <=> ADP + L-Glutamyl 5-phosphate (R00239, EC 2.7.2.11). Catalysed by delta-1-pyrroline-5-carboxylate synthetase: P5CS (136975401).
  Uroporphyrinogen I <=> Coproporphyrinogen I. Uroporphyrinogen I <=> Coproporphyrinogen I + 4 CO2 (R04972, EC 4.1.1.37). Catalysed by uroporphyrinogen decarboxylase: Urod.
  Coproporphyrinogen III <=> Coproporphyrin III. Coproporphyrinogen III + 3 Oxygen <=> Coproporphyrin III + 3 Hydrogen peroxide (R04178, EC 1.3.3.15). Catalysed by protoporphyrinogen/coproporphyrinogen III oxidase: Ppox.
  Heme <=> Heme O. Heme + H2O + trans,trans-Farnesyl diphosphate <=> Heme O + Diphosphate (R07411, EC 2.5.1.141). Catalysed by heme o synthase: Cox10 (136976953).
  Heme O <=> Heme A. Heme O + H2O + 2 Acceptor <=> Heme A + 2 Reduced acceptor (R07412, EC 1.17.99.9). Catalysed by heme a synthase: 136988923.
  3-Phospho-D-glycerate <=> 3-Phospho-D-glyceroyl phosphate. ATP + 3-Phospho-D-glycerate <=> ADP + 3-Phospho-D-glyceroyl phosphate (R01512, EC 2.7.2.3). Catalysed by phosphoglycerate kinase: Pgk (136980352).
  3-Phospho-D-glycerate <=> 3-Phosphonooxypyruvate. 3-Phospho-D-glycerate + NAD+ <=> 3-Phosphonooxypyruvate + NADH + H+ (R01513, EC 1.1.1.95). Catalysed by D-3-phosphoglycerate dehydrogenase / 2-oxoglutarate reductase: 136985819.
  L-Serine <=> Pyruvate. L-Serine <=> Pyruvate + Ammonia (R00220, EC 4.3.1.17, 4.3.1.19). Catalysed by threonine dehydratase: Srr (136973640); L-serine/L-threonine ammonia-lyase: 136970545.
  O-Phospho-L-serine <=> 3-Phosphonooxypyruvate. O-Phospho-L-serine + 2-Oxoglutarate <=> 3-Phosphonooxypyruvate + L-Glutamate (R04173, EC 2.6.1.52). Catalysed by phosphoserine aminotransferase: 136986838.
  L-Serine <=> L-Cysteine. L-Serine + Hydrogen sulfide <=> L-Cysteine + H2O (R00891, EC 4.2.1.22). Catalysed by cystathionine beta-synthase: 136972263, 136973547.
  L-Serine <=> L-Cystathionine. L-Serine + L-Homocysteine <=> L-Cystathionine + H2O (R01290, EC 4.2.1.22). Catalysed by cystathionine beta-synthase: 136972263, 136973547.
  L-Cystathionine <=> L-Cysteine. L-Cystathionine + H2O <=> L-Cysteine + Ammonia + 2-Oxobutanoate (R01001, EC 4.4.1.1). Catalysed by cystathionine gamma-lyase: Cth (136975652), 136975653.
  L-Cystathionine <=> L-Homocysteine. L-Cystathionine + H2O <=> L-Homocysteine + Ammonia + Pyruvate (R01286, EC 4.4.1.13). Catalysed by kynurenine---oxoglutarate transaminase / cysteine-S-conjugate beta-lyase / glutamine---phenylpyruvate transaminase: Kyat (136980200).
  L-Homocysteine <=> L-Methionine. 5-Methyltetrahydrofolate + L-Homocysteine <=> Tetrahydrofolate + L-Methionine (R00946, EC 2.1.1.13). Catalysed by 5-methyltetrahydrofolate--homocysteine methyltransferase: 136979298.
  2-Oxo-5-methylthiopentanoic acid <=> Homomethionine. 2-Oxo-5-methylthiopentanoic acid + L-Amino acid <=> Homomethionine + 2-Oxo acid (R08622, EC 2.6.1.-). Catalysed by branched-chain amino acid aminotransferase: Bcat.
  L-Homocysteine <=> L-Methionine. Betaine + L-Homocysteine <=> N,N-Dimethylglycine + L-Methionine (R02821, EC 2.1.1.5). Catalysed by betaine-homocysteine S-methyltransferase: 136990240.
  L-Homocysteine <=> L-Methionine. S-Methyl-L-methionine + L-Homocysteine <=> 2 L-Methionine (R11063, EC 2.1.1.10). Catalysed by homocysteine S-methyltransferase: 136976533.
  D-Glycerate <=> 2-Phospho-D-glycerate. D-Glycerate + ATP <=> 2-Phospho-D-glycerate + ADP (R08572, EC 2.7.1.165). Catalysed by glycerate 2-kinase: 136981875.
  2-Phospho-D-glycerate <=> Phosphoenolpyruvate. 2-Phospho-D-glycerate <=> Phosphoenolpyruvate + H2O (R00658, EC 4.2.1.11). Catalysed by enolase 1/2/3: Eno (136990060).
  2-Phospho-D-glycerate <=> 3-Phospho-D-glycerate (R01518, EC 5.4.2.12). Catalysed by 2,3-bisphosphoglycerate-independent phosphoglycerate mutase: 136980166.
  Ammonia <=> L-Glutamine. L-Glutamine + H2O <=> L-Glutamate + Ammonia (R00256, EC 3.5.1.2, 6.3.5.5). Catalysed by glutaminase: GLS (136971771); carbamoyl-phosphate synthase / aspartate carbamoyltransferase / dihydroorotase: r.
  L-Proline <=> (S)-1-Pyrroline-5-carboxylate. L-Proline + NAD+ <=> (S)-1-Pyrroline-5-carboxylate + NADH + H+ (R01248, EC 1.5.1.2). Catalysed by pyrroline-5-carboxylate reductase: P5cr-2 (136968130), 136988181.
  L-Proline <=> (S)-1-Pyrroline-5-carboxylate. L-Proline + NADP+ <=> (S)-1-Pyrroline-5-carboxylate + NADPH + H+ (R01251, EC 1.5.1.2). Catalysed by pyrroline-5-carboxylate reductase: P5cr-2, 136988181.
  L-Proline <=> (S)-1-Pyrroline-5-carboxylate. L-Proline + Quinone <=> (S)-1-Pyrroline-5-carboxylate + Hydroquinone (R01253, EC 1.5.5.2). Catalysed by proline dehydrogenase: slgA (136980140), 136990905.
  ATP + Glycerol <=> ADP + sn-Glycerol 3-phosphate (R00847, EC 2.7.1.30). Catalysed by glycerol kinase: Gk1 (136977470).
  ATP + Glycerone <=> ADP + Glycerone phosphate (R01011, EC 2.7.1.29). Catalysed by triose/dihydroxyacetone kinase / FAD-AMP lyase (cyclizing): 136983657.
  ADP <=> ATP. ATP + H2O <=> ADP + Orthophosphate (R00086, EC 3.6.1.15, 3.6.1.5). Catalysed by apyrase: 136984800; nucleoside-triphosphatase: 136981681.
  ATP + 1-Acylglycerol <=> ADP + 1-Acyl-sn-glycerol 3-phosphate (R02757, EC 2.7.1.94). Catalysed by acylglycerol kinase: Mulk (136975145).
  Links 1-Acylglycerol and Glycerol. 1-Acylglycerol + H2O <=> Glycerol + Fatty acid (R01351, EC 3.1.1.23). Catalysed by acylglycerol lipase: 136977297; abhydrolase domain-containing protein 16A: 136979664.
  Links D-Glyceraldehyde and D-Glycerate. D-Glyceraldehyde + NAD+ + H2O <=> D-Glycerate + NADH + H+ (R01752, EC 1.2.1.3). Catalysed by aldehyde dehydrogenase (NAD+): 136972287, Aldh; aldehyde dehydrogenase family 9 member A1: 136969160; aldehyde dehydrogenase family 7 member A1: Aldh7A1.
  Links Triacylglycerol and 1,2-Diacyl-sn-glycerol. Triacylglycerol + H2O <=> 1,2-Diacyl-sn-glycerol + Fatty acid (R02250, EC 3.1.1.3). Catalysed by pancreatic triacylglycerol lipase: 136973844, 136976008, 136981147, 136981260, 136982720, 136983316, 136984925, 136986511, 136986596; pancreatic lipase-related protein 1: 136973772; endothelial lipase: 136975937.
  1,2-Diacyl-sn-glycerol <=> Phosphatidate. Phosphatidate + H2O <=> 1,2-Diacyl-sn-glycerol + Orthophosphate (R02239, EC 3.1.3.4). Catalysed by phospholipid phosphatase: 136983162, 136983163, 136985950; phosphatidate phosphatase LPIN: Lpin (136988461); diacylglycerol diphosphate phosphatase / phosphatidate phosphatase: 136981321.
